Alcanivorax-pacificus (paromita98/RECONSTRUCTION-OF-GENOME-SCALE-METABOLIC-MODEL): purine deoxyribonucleosides salvage
Organism: Isoalcanivorax pacificus
17 reactions and 4 genes.

- ATP + 2'-Deoxy-5-hydroxymethylcytidine-5'-diphosphate ⇌ ADP + 2'-Deoxy-5-hydroxymethylcytidine-5'-triphosphate in the cytosol. ATP:2'-deoxy-5-hydroxymethylcytidine-5'-diphosphate phosphotransferase (EC 2.7.4.6), encoded by NZ_CP004387_1_794327_794755. KEGG R00139; MetaNetX MNXR106405.
- ADP + 2'-Deoxy-5-hydroxymethylcytidine-5'-diphosphate ⇌ H+ + ATP + 5-Hydroxymethyldeoxycytidylate in the cytosol. ATP:5-hydroxymethyldeoxycytidylate phosphotransferase (EC 2.7.4.13, 2.7.4.12), encoded by NZ_CP004387_1_64233_63628. KEGG R00140; MetaNetX MNXR106406.
- ATP + UDP ⇌ ADP + UTP in the cytosol. ATP:UDP phosphotransferase (EC 2.7.4.6), encoded by NZ_CP004387_1_794327_794755. KEGG R00156; MetaNetX MNXR101935.
- ATP + GDP ⇌ ADP + GTP in the cytosol. ATP:GDP phosphotransferase (EC 2.7.4.6), encoded by NZ_CP004387_1_794327_794755. KEGG R00330; MetaNetX MNXR96119.
- ATP + NDP ⇌ ADP + NTP in the cytosol. ATP:nucleoside-diphosphate phosphotransferase (EC 2.7.4.6), encoded by NZ_CP004387_1_794327_794755. KEGG R00331; MetaNetX MNXR106478.
- ATP + CDP ⇌ ADP + CTP in the cytosol. ATP:CDP phosphotransferase (EC 2.7.4.6), encoded by NZ_CP004387_1_794327_794755. KEGG R00570; MetaNetX MNXR101936.
- ATP + IDP ⇌ ADP + ITP in the cytosol. ATP:IDP phosphotransferase (EC 2.7.4.6), encoded by NZ_CP004387_1_794327_794755. KEGG R00722; MetaNetX MNXR101941.
- H+ + ATP + dAMP ⇌ ADP + dADP in the cytosol. ATP:dAMP phosphotransferase (EC 2.7.4.3), encoded by NZ_CP004387_1_2790379_2789732 or NZ_CP004387_1_64233_63628. KEGG R01547; MetaNetX MNXR96117.
- ATP + dADP ⇌ ADP + dATP in the cytosol. ATP:dADP phosphotransferase (EC 2.7.4.6), encoded by NZ_CP004387_1_794327_794755. KEGG R01137; MetaNetX MNXR101940.
- H+ + ATP + dGMP ⇌ ADP + dGDP in the cytosol. ATP:(d)GMP phosphotransferase (EC 2.7.4.8), encoded by NZ_CP004387_1_64233_63628. KEGG R02090; MetaNetX MNXR97320.
- ATP + dGDP ⇌ ADP + dGTP in the cytosol. ATP:dGDP phosphotransferase (EC 2.7.4.6), encoded by NZ_CP004387_1_794327_794755. KEGG R01857; MetaNetX MNXR96118.
- H+ + ATP + dTMP ⇌ ADP + dTDP in the cytosol. ATP:dTMP phosphotransferase (EC 2.7.4.12, 2.7.4.13, 2.7.4.9), encoded by NZ_CP004387_1_1883218_1883832 or NZ_CP004387_1_64233_63628. KEGG R02094; MetaNetX MNXR97804.
- ATP + dTDP ⇌ ADP + TTP in the cytosol. ATP:dTDP phosphotransferase (EC 2.7.4.6), encoded by NZ_CP004387_1_794327_794755. KEGG R02093; MetaNetX MNXR101937.
- ATP + dCDP ⇌ ADP + dCTP in the cytosol. ATP:dCDP phosphotransferase (EC 2.7.4.6), encoded by NZ_CP004387_1_794327_794755. KEGG R02326; MetaNetX MNXR101939.
- ATP + dUDP ⇌ ADP + dUTP in the cytosol. ATP:dUDP phosphotransferase (EC 2.7.4.6), encoded by NZ_CP004387_1_794327_794755. KEGG R02331; MetaNetX MNXR101938.
- ATP + dIDP ⇌ ADP + dITP in the cytosol. ATP:dIDP phosphotransferase (EC 2.7.4.6), encoded by NZ_CP004387_1_794327_794755. KEGG R03530; MetaNetX MNXR101934.
- ATP + Deoxynucleoside ⇌ ADP + Deoxynucleoside 5'-phosphate in the cytosol. ATP:deoxynucleoside 5'-phosphotransferase (EC 2.7.1.74, 2.7.1.113, 2.7.1.145), no gene assigned. KEGG R05806; MetaNetX MNXR109850.